A KEGG organism pathway
Organism: Virgibacillus salarius (Prokaryotes > Bacteria > Bacilli > Virgibacillus)
Projected from a reference pathway through KEGG orthologs, so not all of it need apply to this organism.
Only part of this genome's gene assignments is listed here.

Reaction sequence 1:
Step 1: D-Fructose 6-phosphate + D-Glyceraldehyde 3-phosphate <=> D-Erythrose 4-phosphate + D-Xylulose 5-phosphate (R01067, EC 2.2.1.1). Catalysed by transketolase: tkt (PD280_16875).
Step 2: D-Erythrose 4-phosphate + D-Fructose 6-phosphate <=> Sedoheptulose 7-phosphate + D-Glyceraldehyde 3-phosphate. Sedoheptulose 7-phosphate + D-Glyceraldehyde 3-phosphate <=> D-Erythrose 4-phosphate + D-Fructose 6-phosphate (R08575, EC 2.2.1.2). Catalysed by transaldolase: fsa (PD280_09450).
Step 3: Sedoheptulose 7-phosphate + D-Glyceraldehyde 3-phosphate <=> D-Ribose 5-phosphate + D-Xylulose 5-phosphate (R01641, EC 2.2.1.1). Catalysed by transketolase: tkt.
Step 4: D-Xylulose 5-phosphate <=> D-Ribulose 5-phosphate. D-Ribulose 5-phosphate <=> D-Xylulose 5-phosphate (R01529, EC 5.1.3.1). Catalysed by ribulose-phosphate 3-epimerase: rpe (PD280_18310).
Step 5: D-Ribulose 5-phosphate <=> D-Ribose 5-phosphate. D-Ribose 5-phosphate <=> D-Ribulose 5-phosphate (R01056, EC 5.3.1.6). Catalysed by ribose 5-phosphate isomerase A: rpiA (PD280_08415); ribose 5-phosphate isomerase B: rpiB (PD280_11555).

Reaction sequence 2:
Step 1: Acetyl-CoA <=> Acetyl phosphate. Acetyl-CoA + Orthophosphate <=> CoA + Acetyl phosphate (R00230, EC 2.3.1.8). Catalysed by phosphate acetyltransferase: pta (PD280_09300).
Step 2: Acetyl phosphate <=> Acetate. ATP + Acetate <=> ADP + Acetyl phosphate (R00315, EC 2.7.2.1). Catalysed by acetate kinase: PD280_13870.

Reaction sequence 3 (genes listed for only part of it):
Step 1: beta-D-Glucose 6-phosphate <=> D-Glucono-1,5-lactone 6-phosphate. beta-D-Glucose 6-phosphate + NADP+ <=> D-Glucono-1,5-lactone 6-phosphate + NADPH + H+ (R02736, EC 1.1.1.363, 1.1.1.49). Catalysed by glucose-6-phosphate 1-dehydrogenase: zwf (PD280_09775). Alternatively: beta-D-Glucose 6-phosphate + NAD+ <=> D-Glucono-1,5-lactone 6-phosphate + NADH + H+ (R10907, EC 1.1.1.363). Catalysed by glucose-6-phosphate 1-dehydrogenase: zwf.
Step 2: D-Glucono-1,5-lactone 6-phosphate <=> 6-Phospho-D-gluconate. Reaction R02035.
Step 3: 6-Phospho-D-gluconate <=> D-Ribulose 5-phosphate. Reaction R01528 or R10221.
Step 4: D-Ribulose 5-phosphate <=> D-Xylulose 5-phosphate. Reaction R01529 (rpe), as in step 4 of reaction sequence 1.
Step 5: From the product of step 3: D-Ribulose 5-phosphate <=> D-Ribose 5-phosphate. Reaction R01056 (rpiA, rpiB), as in step 5 of reaction sequence 1.
Step 6: D-Ribose 5-phosphate + D-Xylulose 5-phosphate <=> Sedoheptulose 7-phosphate + D-Glyceraldehyde 3-phosphate. Reaction R01641 (tkt), as in step 3 of reaction sequence 1.
Step 7: Sedoheptulose 7-phosphate + D-Glyceraldehyde 3-phosphate <=> D-Erythrose 4-phosphate + D-Fructose 6-phosphate. Reaction R08575 (fsa), as in step 2 of reaction sequence 1.
Step 8: D-Erythrose 4-phosphate + D-Xylulose 5-phosphate <=> D-Fructose 6-phosphate + D-Glyceraldehyde 3-phosphate. Reaction R01067 (tkt), as in step 1 of reaction sequence 1.
Step 9: D-Fructose 6-phosphate <=> alpha-D-Glucose 6-phosphate. Reaction R13199.
Step 10: alpha-D-Glucose 6-phosphate <=> beta-D-Glucose 6-phosphate. Reaction R02739.

Reaction sequence 4 (genes listed for only part of it):
Step 1: CO2 + D-Ribulose 1,5-bisphosphate <=> 3-Phospho-D-glycerate. Reaction R00024.
Step 2: 3-Phospho-D-glycerate <=> 3-Phospho-D-glyceroyl phosphate. Reaction R01512.
Step 3: 3-Phospho-D-glyceroyl phosphate <=> D-Glyceraldehyde 3-phosphate. Reaction R01061 or R01063.
Step 4: D-Glyceraldehyde 3-phosphate <=> Glycerone phosphate (R01015, EC 5.3.1.1). Catalysed by triosephosphate isomerase (TIM): tpiA (PD280_12585).
Step 5: D-Glyceraldehyde 3-phosphate + Glycerone phosphate <=> D-Fructose 1,6-bisphosphate. Reaction R01068.
Step 6: D-Fructose 1,6-bisphosphate <=> D-Fructose 6-phosphate. D-Fructose 1,6-bisphosphate + H2O <=> D-Fructose 6-phosphate + Orthophosphate (R00762, EC 3.1.3.11). Catalysed by fructose-1,6-bisphosphatase II: glpX (PD280_09460), glpX (PD280_11560).
Step 7: D-Fructose 6-phosphate + D-Glyceraldehyde 3-phosphate <=> D-Erythrose 4-phosphate + D-Xylulose 5-phosphate. Reaction R01067 (tkt), as in step 1 of reaction sequence 1.
Step 8: D-Erythrose 4-phosphate + Glycerone phosphate <=> Sedoheptulose 1,7-bisphosphate. Reaction R01829.
Step 9: From the product of step 7: D-Erythrose 4-phosphate + D-Fructose 6-phosphate <=> Sedoheptulose 7-phosphate + D-Glyceraldehyde 3-phosphate. Reaction R08575 (fsa), as in step 2 of reaction sequence 1.
Step 10: From the product of step 8: Sedoheptulose 1,7-bisphosphate <=> Sedoheptulose 7-phosphate. Reaction R01845.
Step 11: Sedoheptulose 7-phosphate + D-Glyceraldehyde 3-phosphate <=> D-Ribose 5-phosphate + D-Xylulose 5-phosphate. Reaction R01641 (tkt), as in step 3 of reaction sequence 1.
Step 12: D-Ribose 5-phosphate <=> D-Ribulose 5-phosphate. Reaction R01056 (rpiA, rpiB), as in step 5 of reaction sequence 1.
Step 13: From the product of step 11: D-Xylulose 5-phosphate <=> D-Ribulose 5-phosphate. Reaction R01529 (rpe), as in step 4 of reaction sequence 1.
Step 14: D-Ribulose 5-phosphate <=> D-Ribulose 1,5-bisphosphate. Reaction R01523.

Further reactions:
* Acetyl-CoA <=> Malonyl-CoA. ATP + Acetyl-CoA + HCO3- <=> ADP + Orthophosphate + Malonyl-CoA (R00742, EC 6.4.1.2). Catalysed by acetyl-CoA carboxylase, biotin carboxylase subunit: PD280_16725; acetyl-CoA carboxylase carboxyl transferase subunit beta: accD (PD280_13960).
* 3-Hydroxypropionyl-CoA <=> Propenoyl-CoA. 3-Hydroxypropionyl-CoA <=> Propenoyl-CoA + H2O (R03045, EC 4.2.1.17). Catalysed by enoyl-CoA hydratase: PD280_03565.
* (S)-Methylmalonyl-CoA <=> (R)-Methylmalonyl-CoA. (R)-Methylmalonyl-CoA <=> (S)-Methylmalonyl-CoA (R02765, EC 5.1.99.1). Catalysed by methylmalonyl-CoA/ethylmalonyl-CoA epimerase: mce (PD280_15735).
* Succinate <=> Fumarate. Quinone + Succinate <=> Hydroquinone + Fumarate (R02164, EC 1.3.5.1). Catalysed by succinate dehydrogenase flavoprotein subunit: sdhA (PD280_14300); succinate dehydrogenase iron-sulfur subunit: sdhB (PD280_14305).
* Crotonoyl-CoA <=> (S)-3-Hydroxybutanoyl-CoA. (S)-3-Hydroxybutanoyl-CoA <=> Crotonoyl-CoA + H2O (R03026, EC 4.2.1.17). Catalysed by enoyl-CoA hydratase: PD280_03565.
* Oxaloacetate <=> (S)-Malate. (S)-Malate + NAD+ <=> Oxaloacetate + NADH + H+ (R00342, EC 1.1.1.37). Catalysed by malate dehydrogenase: mdh (PD280_14000).
* Succinate <=> Succinyl-CoA. ATP + Succinate + CoA <=> ADP + Orthophosphate + Succinyl-CoA (R00405, EC 6.2.1.5). Catalysed by succinyl-CoA synthetase beta subunit: sucC (PD280_18145).
* (2S)-Ethylmalonyl-CoA <=> (2R)-Ethylmalonyl-CoA (R09979, EC 5.1.99.1). Catalysed by methylmalonyl-CoA/ethylmalonyl-CoA epimerase: mce.
* Oxaloacetate + Acetyl-CoA <=> Citrate. Citrate + CoA <=> Acetyl-CoA + H2O + Oxaloacetate (R00351, EC 2.3.3.1, 2.3.3.5). Catalysed by citrate synthase: mmgD (PD280_00620); 2-methylcitrate synthase: citZ (PD280_13990).
* 2-Oxoglutarate <=> L-Glutamate. L-Glutamate + NADP+ + H2O <=> 2-Oxoglutarate + Ammonia + NADPH + H+ (R00248, EC 1.4.1.13). Catalysed by glutamate synthase (NADPH) large chain: gltB (PD280_08685).
* D-Glycerate <=> 2-Phospho-D-glycerate. D-Glycerate + ATP <=> 2-Phospho-D-glycerate + ADP (R08572, EC 2.7.1.165). Catalysed by glycerate 2-kinase: PD280_08365.
* 2-Phospho-D-glycerate <=> Phosphoenolpyruvate. 2-Phospho-D-glycerate <=> Phosphoenolpyruvate + H2O (R00658, EC 4.2.1.11). Catalysed by enolase 1/2/3: eno (PD280_12595).
* Phenylacetyl-CoA <=> 2-(1,2-Epoxy-1,2-dihydrophenyl)acetyl-CoA. Phenylacetyl-CoA + Oxygen + NADPH + H+ <=> 2-(1,2-Epoxy-1,2-dihydrophenyl)acetyl-CoA + H2O + NADP+ (R09838, EC 1.14.13.149). Catalysed by ring-1,2-phenylacetyl-CoA epoxidase subunit PaaA: paaG (PD280_03540); ring-1,2-phenylacetyl-CoA epoxidase subunit PaaB: paaB (PD280_03545); ring-1,2-phenylacetyl-CoA epoxidase subunit PaaD: paaJ (PD280_03555).
* 5-Carboxy-2-pentenoyl-CoA <=> (3S)-3-Hydroxyadipyl-CoA. 5-Carboxy-2-pentenoyl-CoA + H2O <=> (3S)-3-Hydroxyadipyl-CoA (R06942, EC 4.2.1.17). Catalysed by enoyl-CoA hydratase: PD280_03565.
* 10-Formyltetrahydrofolate <=> 5,10-Methenyltetrahydrofolate. 5,10-Methenyltetrahydrofolate + H2O <=> 10-Formyltetrahydrofolate + H+ (R01655, EC 3.5.4.9). Catalysed by methylenetetrahydrofolate dehydrogenase (NADP+) / methenyltetrahydrofolate cyclohydrolase: folD (PD280_15620).
* 5,10-Methenyltetrahydrofolate <=> 5,10-Methylenetetrahydrofolate. 5,10-Methylenetetrahydrofolate + NADP+ <=> 5,10-Methenyltetrahydrofolate + NADPH (R01220, EC 1.5.1.5). Catalysed by methylenetetrahydrofolate dehydrogenase (NADP+) / methenyltetrahydrofolate cyclohydrolase: folD.
* (2R)-3-Sulfolactate <=> 3-Sulfopyruvate. (2R)-3-Sulfolactate + NAD+ <=> 3-Sulfopyruvate + NADH + H+ (R07136, EC 1.1.1.37). Catalysed by malate dehydrogenase: mdh.
* 4-Phospho-L-aspartate <=> L-Aspartate 4-semialdehyde. L-Aspartate 4-semialdehyde + Orthophosphate + NADP+ <=> 4-Phospho-L-aspartate + NADPH + H+ (R02291, EC 1.2.1.11). Catalysed by aspartate-semialdehyde dehydrogenase: asd (PD280_17785).
* L-2,4-Diaminobutanoate <=> N(gamma)-Acetyldiaminobutyrate. L-2,4-Diaminobutanoate + Acetyl-CoA <=> N(gamma)-Acetyldiaminobutyrate + CoA (R06978, EC 2.3.1.178). Catalysed by L-2,4-diaminobutyric acid acetyltransferase: ectA (PD280_19770).
* 2-Hydroxy-5-carboxymethylmuconate semialdehyde <=> 5-Carboxymethyl-2-hydroxymuconate. 2-Hydroxy-5-carboxymethylmuconate semialdehyde + NAD+ + H2O <=> 5-Carboxymethyl-2-hydroxymuconate + NADH + H+ (R04418, EC 1.2.1.60). Catalysed by 5-carboxymethyl-2-hydroxymuconic-semialdehyde dehydrogenase: hpaE (PD280_19955).
* Ascorbate <=> L-Ascorbate 6-phosphate. Protein N(pi)-phospho-L-histidine + Ascorbate <=> Protein histidine + L-Ascorbate 6-phosphate (R07671, EC 2.7.1.194). Catalysed by ascorbate PTS system EIIC component: PD280_19825.
* L-Ribulose 5-phosphate <=> D-Xylulose 5-phosphate (R05850, EC 5.1.3.4). Catalysed by L-ribulose-5-phosphate 4-epimerase: PD280_17060.
* Sulfate <=> Adenylyl sulfate. ATP + Sulfate <=> Diphosphate + Adenylyl sulfate (R00529, EC 2.7.7.4). Catalysed by sulfate adenylyltransferase: sat (PD280_07040).
* Adenylyl sulfate <=> 3'-Phosphoadenylyl sulfate. ATP + Adenylyl sulfate <=> ADP + 3'-Phosphoadenylyl sulfate (R00509, EC 2.7.1.25). Catalysed by adenylylsulfate kinase: cysC (PD280_07050).
* Nitrite <=> Nitrate. Nitrite + Acceptor + H2O <=> Nitrate + Reduced acceptor (R00798, EC 1.7.99.-). Catalysed by nitrate reductase gamma subunit: narI (PD280_17175).
* Nitrate <=> Nitrite. Nitrate + Hydroquinone <=> Nitrite + Quinone + H2O (R09497, EC 1.7.5.1). Catalysed by nitrate reductase gamma subunit: narI.
* Acetaldehyde <=> Acetate. Acetaldehyde + NADP+ + H2O <=> Acetate + NADPH + H+ (R00711, EC 1.2.1.-). Catalysed by aldehyde dehydrogenase: PD280_12065.
* Pyruvate <=> Phosphoenolpyruvate. ATP + Pyruvate <=> ADP + Phosphoenolpyruvate (R00200, EC 2.7.1.40). Catalysed by pyruvate kinase: pyk (PD280_13975).
* Pyruvate <=> Acetyl-CoA. Pyruvate + CoA + NAD+ <=> Acetyl-CoA + CO2 + NADH + H+ (R00209, EC 1.2.1.104). Catalysed by pyruvate dehydrogenase E1 component subunit alpha: pdhA (PD280_04140), pdhA (PD280_18865); dihydrolipoyl dehydrogenase: PD280_04125, lpdA (PD280_17035); pyruvate dehydrogenase E2 component (dihydrolipoyllysine-residue acetyltransferase): PD280_17040, PD280_18855.
* L-Glutamate <=> L-Glutamine. 2 L-Glutamate + NADP+ <=> L-Glutamine + 2-Oxoglutarate + NADPH + H+ (R00114, EC 1.4.1.13). Catalysed by glutamate synthase (NADPH) large chain: gltB.
* 2-Oxoglutarate <=> Succinyl-CoA. 2-Oxoglutarate + CoA + NAD+ <=> Succinyl-CoA + CO2 + NADH + H+ (R08549, EC 1.2.1.105). Catalysed by 2-oxoglutarate dehydrogenase E1 component: PD280_21290; dihydrolipoyl dehydrogenase: PD280_04125, lpdA; 2-oxoglutarate dehydrogenase E2 component (dihydrolipoamide succinyltransferase): odhB (PD280_21285).
* L-Glutamyl-tRNA(Glu) <=> (S)-4-Amino-5-oxopentanoate. L-Glutamyl-tRNA(Glu) + NADPH + H+ <=> (S)-4-Amino-5-oxopentanoate + tRNA(Glu) + NADP+ (R04109, EC 1.2.1.70). Catalysed by glutamyl-tRNA reductase: hemA (PD280_14450).
* Porphobilinogen <=> Hydroxymethylbilane. 4 Porphobilinogen + H2O <=> Hydroxymethylbilane + 4 Ammonia (R00084, EC 2.5.1.61). Catalysed by hydroxymethylbilane synthase: hemC (PD280_14460).
* Uroporphyrinogen III <=> Precorrin 2. 2 S-Adenosyl-L-methionine + Uroporphyrinogen III <=> 2 S-Adenosyl-L-homocysteine + Precorrin 2 (R03194, EC 2.1.1.107). Catalysed by uroporphyrin-III C-methyltransferase: cobA (PD280_07020).
* Isocitrate <=> Glyoxylate. Isocitrate <=> Succinate + Glyoxylate (R00479, EC 4.1.3.1). Catalysed by isocitrate/methylisocitrate lyase: aceA (PD280_12855).
* Glycerone phosphate <=> Methylglyoxal. Glycerone phosphate <=> Methylglyoxal + Orthophosphate (R01016, EC 4.2.3.3). Catalysed by methylglyoxal synthase: mgsA (PD280_16245).
* D-Lysine <=> 6-Amino-2-oxohexanoate. D-Lysine + 2-Oxo acid <=> 6-Amino-2-oxohexanoate + D-Amino acid (R02851, EC 2.6.1.21). Catalysed by D-alanine transaminase: dat (PD280_21625).
* L-Serine <=> O-Acetyl-L-serine. L-Serine + Acetyl-CoA <=> O-Acetyl-L-serine + CoA (R00586, EC 2.3.1.30). Catalysed by serine O-acetyltransferase: cysE (PD280_05395).
* Hydrogen sulfide + O-Acetyl-L-serine <=> Acetate + L-Cysteine. O-Acetyl-L-serine + Hydrogen sulfide <=> L-Cysteine + Acetate (R00897, EC 2.5.1.47). Catalysed by cysteine synthase: cysK (PD280_05540).
* 2-Phospho-D-glycerate <=> 3-Phospho-D-glycerate (R01518, EC 5.4.2.12). Catalysed by 2,3-bisphosphoglycerate-independent phosphoglycerate mutase: gpmI (PD280_12590).
* D-Gluconic acid <=> 6-Phospho-D-gluconate. ATP + D-Gluconic acid <=> ADP + 6-Phospho-D-gluconate (R01737, EC 2.7.1.12). Catalysed by gluconokinase: gntK (PD280_08875).
* D-Gluconic acid <=> 2-Keto-D-gluconic acid. D-Gluconic acid + FAD <=> 2-Keto-D-gluconic acid + FADH2 (R01741, EC 1.1.99.3). Catalysed by gluconate 2-dehydrogenase alpha chain: PD280_15340.
* L-Aspartate 4-semialdehyde <=> (2S,4S)-4-Hydroxy-2,3,4,5-tetrahydrodipicolinate. L-Aspartate 4-semialdehyde + Pyruvate <=> (2S,4S)-4-Hydroxy-2,3,4,5-tetrahydrodipicolinate + H2O (R10147, EC 4.3.3.7). Catalysed by 4-hydroxy-tetrahydrodipicolinate synthase: dapA (PD280_10700), dapA (PD280_17775).
* Ammonia <=> L-Glutamine. ATP + L-Glutamate + Ammonia <=> ADP + Orthophosphate + L-Glutamine (R00253, EC 6.3.1.2). Catalysed by glutamine synthetase: glnA (PD280_17595).
* myo-Inositol <=> 2,4,6/3,5-Pentahydroxycyclohexanone. myo-Inositol + NAD+ <=> 2,4,6/3,5-Pentahydroxycyclohexanone + NADH + H+ (R01183, EC 1.1.1.18). Catalysed by myo-inositol 2-dehydrogenase / D-chiro-inositol 1-dehydrogenase: iolG (PD280_07490), PD280_07550.
* 2-Deoxy-5-keto-D-gluconic acid <=> 2-Deoxy-5-keto-D-gluconic acid 6-phosphate. 2-Deoxy-5-keto-D-gluconic acid + ATP <=> 2-Deoxy-5-keto-D-gluconic acid 6-phosphate + ADP (R05661, EC 2.7.1.92). Catalysed by 5-dehydro-2-deoxygluconokinase: iolC (PD280_07510).
* 2-Deoxy-5-keto-D-gluconic acid 6-phosphate <=> Glycerone phosphate. 2-Deoxy-5-keto-D-gluconic acid 6-phosphate <=> 3-Oxopropanoate + Glycerone phosphate (R05378, EC 4.1.2.29). Catalysed by 6-phospho-5-dehydro-2-deoxy-D-gluconate aldolase: fba (PD280_07495).
* Benzoyl phosphate <=> Benzoate. Benzoyl phosphate + H2O <=> Benzoate + Orthophosphate (R01421, EC 3.6.1.7). Catalysed by acylphosphatase: PD280_16535.
* L-Homoserine <=> O-Phospho-L-homoserine. ATP + L-Homoserine <=> ADP + O-Phospho-L-homoserine (R01771, EC 2.7.1.39). Catalysed by homoserine kinase: thrB (PD280_03480).
* O-Phospho-L-homoserine <=> L-Threonine. O-Phospho-L-homoserine + H2O <=> L-Threonine + Orthophosphate (R01466, EC 4.2.3.1). Catalysed by threonine synthase: thrC (PD280_03475).
* L-Homoserine <=> O-Succinyl-L-homoserine. Succinyl-CoA + L-Homoserine <=> CoA + O-Succinyl-L-homoserine (R01777, EC 2.3.1.46). Catalysed by homoserine O-succinyltransferase/O-acetyltransferase: metA (PD280_07200).
* (S)-Lactate <=> Pyruvate. (S)-Lactate + NAD+ <=> Pyruvate + NADH + H+ (R00703, EC 1.1.1.27). Catalysed by L-lactate dehydrogenase: PD280_05025.
* 4-Hydroxyphenylacetate <=> 3,4-Dihydroxyphenylacetate. 4-Hydroxyphenylacetate + Oxygen + NADH + H+ <=> 3,4-Dihydroxyphenylacetate + NAD+ + H2O (R02698, EC 1.14.14.9). Catalysed by 4-hydroxyphenylacetate 3-monooxygenase: hpaB (PD280_10675), hpaB (PD280_19965); FAD reductase [NAD(P)H]: PD280_20005.
* LL-2,6-Diaminoheptanedioate <=> meso-2,6-Diaminoheptanedioate (R02735, EC 5.1.1.7). Catalysed by diaminopimelate epimerase: dapF (PD280_13310).
* meso-2,6-Diaminoheptanedioate <=> L-Lysine. meso-2,6-Diaminoheptanedioate <=> L-Lysine + CO2 (R00451, EC 4.1.1.20). Catalysed by diaminopimelate decarboxylase: lysA (PD280_15880).
* D-Allose 6-phosphate <=> D-Allulose 6-phosphate (R09030, EC 5.3.1.6). Catalysed by ribose 5-phosphate isomerase B: rpiB.
* 3-Hydroxy-3-(4-methylpent-3-en-1-yl)glutaryl-CoA <=> 7-Methyl-3-oxo-6-octenoyl-CoA. 3-Hydroxy-3-(4-methylpent-3-en-1-yl)glutaryl-CoA <=> 7-Methyl-3-oxo-6-octenoyl-CoA + Acetate (R08090, EC 4.1.3.4). Catalysed by hydroxymethylglutaryl-CoA lyase: PD280_10815.
* (2E)-5-Methylhexa-2,4-dienoyl-CoA <=> 3-Hydroxy-5-methylhex-4-enoyl-CoA. (2E)-5-Methylhexa-2,4-dienoyl-CoA + H2O <=> 3-Hydroxy-5-methylhex-4-enoyl-CoA (R08093, EC 4.2.1.17). Catalysed by enoyl-CoA hydratase: PD280_03565.
* 1D-chiro-Inositol <=> 1-Keto-D-chiro-inositol. 1D-chiro-Inositol + NAD+ <=> 1-Keto-D-chiro-inositol + NADH + H+ (R09951, EC 1.1.1.369). Catalysed by myo-inositol 2-dehydrogenase / D-chiro-inositol 1-dehydrogenase: iolG, PD280_07550.

Other genes on the map:
* prpB (PD280_00610): methylisocitrate lyase [K03417; EC 4.1.3.30]

The pathway described above: Microbial metabolism in diverse environments - Virgibacillus salarius
KEGG pathway vss01120
Class: Pathway map

Modules complete in this genome:
* Pentose phosphate pathway, non-oxidative phase, fructose-6P => ribose-5P (M00007)
* Phosphate acetyltransferase-acetate kinase pathway, acetyl-CoA => acetate (M00579)
